reduced_model_ZeLa_P2_Bio146 (LewisLabUCSD/iCHO3K): PROTEIN ASSEMBLY
Organism: an organism or community that the file does not name
5 reactions and 18 genes.

reaction | equation | compartment | EC | gene rule | PMID
HMR_5166: Apo-Ai Protein Assembly | 17 l-argininium(1+) + 16 l-aspartate(1-) + 801 atp c10h12n5o13p3 + 5 l-asparagine + 1068 h2o + 19 l-glutamine + 30 l-glutamate(1-) + 23 l-alanine + 10 l-proline + 4 l-methionine + 6 l-histidine + 16 l-serine + 11 glycine + 12 l-threonine + 41 l-leucine + 22 l-lysinium(1+) + 8 l-phenylalanine + 5 l-tryptophan + 7 l-tyrosine + 15 l-valine -> 801 phosphate + 801 adp c10h12n5o10p2 + apoa1 | cytosol | - | Bmp1 or Apoa1 | -
r1097: Acp Protein Assembly | 3 l-alanine + 3 glycine + l-asparagine + 348 h2o + 13 l-aspartate(1-) + 9 l-glutamate(1-) + l-argininium(1+) + 5 l-proline + 348 atp c10h12n5o13p3 + 3 l-glutamine + 3 l-serine + l-threonine + l-cysteine + 5 l-methionine + 3 l-phenylalanine + 4 l-tyrosine + 8 l-isoleucine + 10 l-leucine + 7 l-lysinium(1+) + 6 l-valine + l-histidine -> 261 adp c10h12n5o10p2 + 261 phosphate + 87 amp c10h12n5o7p + 87 diphosphate + mitoapo-acp | mitochondrion | - | Ndufab1 | -
r1402: Glycogenin Protein Assembly | 12 l-argininium(1+) + 26 l-aspartate(1-) + 1400 atp c10h12n5o13p3 + 12 l-asparagine + 1400 h2o + 14 l-glutamine + 15 l-glutamate(1-) + 22 l-alanine + 15 l-proline + 8 l-methionine + 9 l-histidine + 31 l-serine + 18 glycine + 25 l-threonine + 6 l-cysteine + 12 l-isoleucine + 39 l-leucine + 18 l-lysinium(1+) + 20 l-phenylalanine + 7 l-tryptophan + 13 l-tyrosine + 28 l-valine -> 350 amp c10h12n5o7p + 350 diphosphate + 1050 phosphate + 1050 adp c10h12n5o10p2 + primed glycogenin (glycogenin-8[1,4-glc]) | cytosol | - | Gyg1 | -
HMR_0031: Lipid droplet formation | 0.0024 1-alkyl 2-acylglycerol 3-phosphocholine + 0.005 chsterol c + 0.19 Diacylglycerol + 0.0014 lysophosphatidylethanolamine + 0.0016 1-phosphatidyl-1d-myo-inositol(1-) + 0.0092 phosphatidylcholine + 0.0034 phosphatidylethanolamine + 0.0002 phosphatidylserine + 0.0004 sphingomyelin betaine + 0.34 cholesterol ester + 0.44 triacylglycerol-ld-pool + 0.0006 lysophosphatidylcholine + 0.005 r total 2 position + 0.0008 1-alkenyl 2-acylglycerol 3-phosphoethanolamine plasmalogen -> lipid-droplet | cytosol | - | Plin3 or Fitm1 or Plin2 or Plin4 or Plin1 or Bscl2 or Cidea or Fitm2 | -
HMR_0032: Lipid droplet degradation | lipid-droplet -> 0.0024 1-alkyl 2-acylglycerol 3-phosphocholine + 0.005 chsterol c + 0.19 Diacylglycerol + 0.0014 lysophosphatidylethanolamine + 0.0016 1-phosphatidyl-1d-myo-inositol(1-) + 0.0092 phosphatidylcholine + 0.0034 phosphatidylethanolamine + 0.0002 phosphatidylserine + 0.0004 sphingomyelin betaine + 0.34 cholesterol ester + 0.44 triacylglycerol-ld-pool + 0.0006 lysophosphatidylcholine + 0.005 r total 2 position + 0.0008 1-alkenyl 2-acylglycerol 3-phosphoethanolamine plasmalogen | cytosol | - | Prkaca or Prkacb or Fabp4 or Ppp1ca or Ppp1cc or Ppp1cb | -

Genes: Bmp1, Apoa1, Plin3, Fitm1, Plin2, Plin4, Plin1, Bscl2, Cidea, Fitm2, Prkaca, Prkacb, Fabp4, Ppp1ca, Ppp1cc, Ppp1cb, Ndufab1, Gyg1